One subsystem of 1165092.0 (lanl/friendlyNets), a genome-scale metabolic model of Lachnospiraceae bacterium JC7: 6 reactions and 7 genes.
The model file names no subsystems; reactions are grouped by the subsystem or pathway that their identifiers have in BiGG, VMH, KEGG or MetaCyc, so a group may be only a fragment of its pathway.

- GDP-mannose -> GDP-4-dehydro-D-rhamnose + H2O in the cytosol. GDP-mannose 4,6-hydro-lyase (GDP-4-dehydro-6-deoxy-D-mannose-forming) (EC 4.2.1.47), encoded by ETP70976.1.
- GDP-L-fucose + NADP <-> NADPH + H+ + GDP-4-dehydro-D-rhamnose in the cytosol. GDP-L-fucose:NADP+ 4-oxidoreductase (3,5-epimerizing) (EC 1.1.1.271), encoded by ETP70975.1.
- L-Sorbose + Protein N-pros-phosphohistidine <-> L-Sorbose 1P + Protein histidine in the cytosol. Protein-N(pai)-phosphohistidine:sugar N(pai)-phosphotransferase (EC 2.7.1.69), encoded by ETP71636.1.
- ATP + D-fructose-1-phosphate -> ADP + H+ + D-fructose-1,6-bisphosphate in the cytosol. ATP:D-fructose-1-phosphate 6-phosphotransferase (EC 2.7.1.56), encoded by ETP71753.1.
- D-fructose-1-phosphate <-> D-Glyceraldehyde + Glycerone-phosphate in the cytosol. D-Fructose 1-phosphate D-glyceraldehyde-3-phosphate-lyase (EC 4.1.2.13), encoded by ETP71127.1.
- D-mannose-6-phosphate <-> D-Mannose1-phosphate in the cytosol. D-Mannose 6-phosphate 1,6-phosphomutase (EC 5.4.2.8), encoded by ETP72216.1 or ETP73554.1.

Genes: ETP70976.1, ETP71636.1, ETP71753.1, ETP71127.1, ETP70975.1, ETP72216.1, ETP73554.1

Subsystem: Fructose and mannose metabolism